AGORA2 Streptococcus intermedius F0413: Beta-alanine metabolism
Organism: Streptococcus intermedius F0413
4 reactions and 6 genes.

1. Aminobutyraldehyde Dehydrogenase (ABUTD), EC 1.2.1.-, 1.2.1.19, 1.2.1.3
   4-Aminobutanal + H2O + NAD+ → 4-Aminobutanoate + 2 H+ + NADH  (cytosol)
   Genes: HMPREF9177_RS01615 or DQN42_RS05530 [WP_003072425.1]
   Rhea 19108; KEGG R02549; MetaNetX MNXR95191

2. Aspartate 1-Decarboxylase (ASP1DC), EC 4.1.1.11, 4.1.1.15
   L-aspartate + H+ → beta-alanine + CO2  (cytosol)
   Rhea 19500; KEGG R00489; MetaNetX MNXR96077

3. N-(D-1-carboxyethyl)-beta-alanine:NAD+ oxidoreductase(beta-alanine-forming) (CEBALAOR)
   beta-Alanopine + H2O + NAD+ ⇌ beta-alanine + H+ + NADH + Pyruvate  (cytosol)
   Genes: HMPREF9177_RS02940 or DQN42_RS04055 [WP_003072921.1]

4. N-Acetyl-beta-alanine amidohydrolase (NABALAAH)
   H2O + N-Acetyl-beta-alanine ⇌ Acetate + beta-alanine  (cytosol)
   Genes: WP_003073821.1 or HMPREF9177_RS05215

Genes: HMPREF9177_RS01615, DQN42_RS05530, HMPREF9177_RS02940, DQN42_RS04055, WP_003073821.1, HMPREF9177_RS05215